AGORA2 Escherichia coli 2 3916: Urea cycle
Organism: Escherichia coli 2 3916
8 reactions and 20 genes.

reaction | equation | compartment | EC | gene rule | PMID
N-acetylglutamate synthase | Acetyl-CoA + L-glutamate -> N-acetyl-L-glutamate(2-) + Coenzyme A + proton | cytosol | 2.3.1.1 | 869688.5.3266_1.peg | -
Acetylornithine deacetylase, reversible | N(2)-acetyl-L-ornithine + Water <-> Acetate + Ornithine | cytosol | 3.5.1.14, 3.5.1.16 | 869688.5.2171_10.peg or 869688.5.3099.peg or 869688.5.3595.peg or 869688.5.4892.peg | -
Glycine Amidinotransferase, Cytosolic | L-arginine + Glycine <-> guanidinoacetic acid + Ornithine | cytosol | 2.1.4.1 | EC23916_RS14300 or EC23916_RS28405 or EC23916_RS29985 or EC23916_RS13400 or WP_000130189.1 or EC23916_RS21670 | -
ornithine carbamoyltransferase | Carbamoyl phosphate + Ornithine <-> L-citrulline + proton + hydrogenphosphate | cytosol | 2.1.3.3 | 869688.5.3981_21.peg | -
Ornithine Decarboxylase | proton + Ornithine -> Carbon dioxide + Putrescine | cytosol | 4.1.1.17 | (WP_001326492.1 or WP_000040197.1 or EC23916_RS23020 or EC23916_RS17765) or (EC23916_RS17065 or WP_001120711.1) | -
Spermidine Synthase | S-Adenosylmethioninamine + Putrescine -> 5-Methylthioadenosine + proton + Spermidine | cytosol | 2.5.1.16 | EC23916_RS22245 | -
N-acetyl-g-glutamyl-phosphate reductase | 2-acetamido-5-oxopentanoate + Nicotinamide adenine dinucleotide phosphate + hydrogenphosphate <-> N-acetyl-L-gamma-glutamyl phosphate(3-) + proton + Nicotinamide adenine dinucleotide phosphate - reduced | cytosol | 1.2.1.38 | 869688.5.5780.peg | -
L-Glutamate 5-Semialdehyde Dehydratase (Spontaneous) | L-Glutamate 5-semialdehyde -> 1-Pyrroline-5-carboxylate + Water + proton | cytosol | - | - | -